One subsystem of 2702.435 (emmamglass/bacterialvaginosis_interactions), a genome-scale metabolic model of Gardnerella vaginalis: 3 reactions and 4 genes.
The model file names no subsystems; reactions are grouped by the subsystem or pathway that their identifiers have in BiGG, VMH, KEGG or MetaCyc, so a group may be only a fragment of its pathway.
Identifiers like gvg:HMPREF0421_20475 are KEGG genes, often of other species, which seem to stand in for this genome's matching genes.

- UDP-MurNAc + ATP + L-Alanine -> UDP-N-acetylmuramoyl-L-alanine + ADP + Phosphate + H+ in the cytosol. UDP-N-acetylmuramate:L-alanine ligase (ADP-forming) (EC 6.3.2.8), encoded by gvg:HMPREF0421_20475.
- UDP-N-acetylmuramoyl-L-alanine + ATP + D-Glutamate -> UDP-N-acetylmuramoyl-L-alanyl-D-glutamate + ADP + Phosphate + H+ in the cytosol. UDP-N-acetylmuramoyl-L-alanine:D-glutamate ligase(ADP-forming) (EC 6.3.2.9), encoded by teh:GKE56_06805 or gvg:HMPREF0421_20472.
- L-Glutamate <-> D-Glutamate in the cytosol. Glutamate Racemase (EC 5.1.1.3), encoded by gvg:HMPREF0421_20490.

Subsystem: D-Glutamine and D-glutamate metabolism